One subsystem of AGORA 1.03 Aneurinibacillus aneurinilyticus ATCC 12856, a genome-scale metabolic model of Aneurinibacillus aneurinilyticus ATCC 12856: 3 reactions and 5 genes.

1. 4 hydroxybenzoate carboxy lyase phenol forming
   4-hydroxybenzoate + H+ <-> CO2 + Phenol  (cytosol)
   Genes: g.216026.CDS.4193

2. 4-Nitrophenyl phosphate phosphohydrolase
   4-nitrophenyl phosphate(2-) + H2O -> H+ + phosphate + 4-Hydroxynitrobenzene, p-Nitrophenol  (cytosol)
   Genes: g.216026.CDS.1022

3. Acylamide aminohydrolase
   Benzamide + H2O -> benzoate + Ammonium  (cytosol)
   Genes: g.216026.CDS.4530 or g.216026.CDS.5099 or g.216026.CDS.1282

Genes: g.216026.CDS.4193, g.216026.CDS.1022, g.216026.CDS.4530, g.216026.CDS.5099, g.216026.CDS.1282

Subsystem: Aminobenzoate degradation